2-Oxocarboxylic acid metabolism in an organism or community that the file does not name
Subsystem of Model Exported from COBRA Toolbox (emilpaulitz/PCM), a genome-scale metabolic model of an organism or community that the file does not name. It holds 75 reactions and 27 genes.

- [FA0705] CoA 2:0 [Acetyl coenzyme A] + Glutamate + H+, proton + 23.9241 prot_Q84JF4 => N-Acetyl-L-glutamate + CoA in the chloroplast. acetyl-CoA:L-glutamate N-acetyltransferase (EC 2.3.1.1), encoded by At2g22910. Rhea 24292, 24293; KEGG R00259; MetaNetX MNXR190531.
- N-Acetyl-L-glutamate + CoA + 23.9241 prot_Q84JF4 => [FA0705] CoA 2:0 [Acetyl coenzyme A] + Glutamate + H+, proton in the chloroplast. acetyl-CoA:L-glutamate N-acetyltransferase (reversible) (EC 2.3.1.1), encoded by At2g22910. Rhea 24292, 24293; KEGG R00259; MetaNetX MNXR190531.
- [FA0705] CoA 2:0 [Acetyl coenzyme A] + Glutamate + H+, proton + 17.3483 prot_Q9ZUR7 => N-Acetyl-L-glutamate + CoA in the chloroplast. acetyl-CoA:L-glutamate N-acetyltransferase (EC 2.3.1.1), encoded by At2g37500. Rhea 24292, 24293; KEGG R00259; MetaNetX MNXR190531.
- N-Acetyl-L-glutamate + CoA + 17.3483 prot_Q9ZUR7 => [FA0705] CoA 2:0 [Acetyl coenzyme A] + Glutamate + H+, proton in the chloroplast. acetyl-CoA:L-glutamate N-acetyltransferase (reversible) (EC 2.3.1.1), encoded by At2g37500. Rhea 24292, 24293; KEGG R00259; MetaNetX MNXR190531.
- [FA0705] CoA 2:0 [Acetyl coenzyme A] + Glutamate + H+, proton + 24.0011 prot_B5X4Z4 => N-Acetyl-L-glutamate + CoA in the chloroplast. acetyl-CoA:L-glutamate N-acetyltransferase (EC 2.3.1.1), encoded by At4g37670. Rhea 24292, 24293; KEGG R00259; MetaNetX MNXR190531.
- N-Acetyl-L-glutamate + CoA + 24.0011 prot_B5X4Z4 => [FA0705] CoA 2:0 [Acetyl coenzyme A] + Glutamate + H+, proton in the chloroplast. acetyl-CoA:L-glutamate N-acetyltransferase (reversible) (EC 2.3.1.1), encoded by At4g37670. Rhea 24292, 24293; KEGG R00259; MetaNetX MNXR190531.
- H2O, water + [FA0705] CoA 2:0 [Acetyl coenzyme A] + Oxaloacetate + 0.44804 prot_standard => H+, proton + Citrate + CoA in the chloroplast. acetyl-CoA:oxaloacetate C-acetyltransferase (thioester-hydrolysing) (EC 2.3.3.1, 2.3.3.3, 2.3.3.5, 2.3.3.16), no gene assigned. Rhea 16845, 16846; KEGG R00351; MetaNetX MNXR190844.
- NADH + 2 H+, proton + 2-Oxobutanoate + CO2, carbon dioxide + 1.34583 prot_Q9SA14 => D-erythro-3-Methylmalate + NAD+ in the chloroplast. (2R,3S)-3-methylmalate:NAD+ oxidoreductase (EC 1.1.1.85), encoded by At1g31180. Rhea 32715, 32716; KEGG R00994; MetaNetX MNXR106779.
- D-erythro-3-Methylmalate + NAD+ + 1.34583 prot_Q9SA14 => NADH + 2 H+, proton + 2-Oxobutanoate + CO2, carbon dioxide in the chloroplast. (2R,3S)-3-methylmalate:NAD+ oxidoreductase (reversible) (EC 1.1.1.85), encoded by At1g31180. Rhea 32715, 32716; KEGG R00994; MetaNetX MNXR106779.
- NADH + 2 H+, proton + 2-Oxobutanoate + CO2, carbon dioxide + 1.33122 prot_P93832 => D-erythro-3-Methylmalate + NAD+ in the chloroplast. (2R,3S)-3-methylmalate:NAD+ oxidoreductase (EC 1.1.1.85), encoded by At1g80560. Rhea 32715, 32716; KEGG R00994; MetaNetX MNXR106779.
- D-erythro-3-Methylmalate + NAD+ + 1.33122 prot_P93832 => NADH + 2 H+, proton + 2-Oxobutanoate + CO2, carbon dioxide in the chloroplast. (2R,3S)-3-methylmalate:NAD+ oxidoreductase (reversible) (EC 1.1.1.85), encoded by At1g80560. Rhea 32715, 32716; KEGG R00994; MetaNetX MNXR106779.
- NADH + 2 H+, proton + 2-Oxobutanoate + CO2, carbon dioxide + 1.35549 prot_Q9FMT1 => D-erythro-3-Methylmalate + NAD+ in the chloroplast. (2R,3S)-3-methylmalate:NAD+ oxidoreductase (EC 1.1.1.85), encoded by At5g14200. Rhea 32715, 32716; KEGG R00994; MetaNetX MNXR106779.
- D-erythro-3-Methylmalate + NAD+ + 1.35549 prot_Q9FMT1 => NADH + 2 H+, proton + 2-Oxobutanoate + CO2, carbon dioxide in the chloroplast. (2R,3S)-3-methylmalate:NAD+ oxidoreductase (reversible) (EC 1.1.1.85), encoded by At5g14200. Rhea 32715, 32716; KEGG R00994; MetaNetX MNXR106779.
- alpha-Ketoglutarate, 2-Oxoglutarate + H+, proton + L-Isoleucine + 0.0598707 prot_G00814 => Glutamate + (S)-3-Methyl-2-oxopentanoic acid in the chloroplast. L-Isoleucine:2-oxoglutarate aminotransferase (EC 2.6.1.42), encoded by ATBur_0_3G45090. Rhea 24801, 24802; KEGG R02199; MetaNetX MNXR198610.
- Glutamate + Oxaloacetate + 0.0205236 prot_G00480 => alpha-Ketoglutarate, 2-Oxoglutarate + Aspartate in the chloroplast. L-Aspartate:2-oxoglutarate aminotransferase (reversible) (EC 2.6.1.1), encoded by ATBur_0_2G21850. Rhea 21824, 21825; KEGG R00355; MetaNetX MNXR192556.
- NADPH + alpha-Ketoglutarate, 2-Oxoglutarate + CO2, carbon dioxide + 0.44804 prot_standard => NADP+ + Isocitrate in the chloroplast. Isocitrate:NADP+ oxidoreductase (decarboxylating) (reversible) (EC 1.1.1.42), no gene assigned. KEGG R00267; MetaNetX MNXR191121.
- NADP+ + Isocitrate + 0.44804 prot_standard => NADPH + alpha-Ketoglutarate, 2-Oxoglutarate + CO2, carbon dioxide in the chloroplast. Isocitrate:NADP+ oxidoreductase (decarboxylating) (EC 1.1.1.42), no gene assigned. KEGG R00267; MetaNetX MNXR191121.
- alpha-Ketoglutarate, 2-Oxoglutarate + Aspartate + 0.0205236 prot_G00480 => Glutamate + Oxaloacetate in the chloroplast. L-Aspartate:2-oxoglutarate aminotransferase (EC 2.6.1.1), encoded by ATBur_0_2G21850. Rhea 21824, 21825; KEGG R00355; MetaNetX MNXR192556.
- Glutamate + Oxaloacetate + 0.0206243 prot_G01115 => alpha-Ketoglutarate, 2-Oxoglutarate + Aspartate in the chloroplast. L-Aspartate:2-oxoglutarate aminotransferase (reversible) (EC 2.6.1.1), encoded by ATBur_0_4G39080. Rhea 21824, 21825; KEGG R00355; MetaNetX MNXR192556.
- alpha-Ketoglutarate, 2-Oxoglutarate + Aspartate + 0.0206243 prot_G01115 => Glutamate + Oxaloacetate in the chloroplast. L-Aspartate:2-oxoglutarate aminotransferase (EC 2.6.1.1), encoded by ATBur_0_4G39080. Rhea 21824, 21825; KEGG R00355; MetaNetX MNXR192556.
- Glutamate + Phenylpyruvate + 0.0205236 prot_G00480 => alpha-Ketoglutarate, 2-Oxoglutarate + Phenylalanine in the chloroplast. L-Phenylalanine:2-oxoglutarate aminotransferase (reversible) (EC 2.6.1.1, 2.6.1.9), encoded by ATBur_0_2G21850. Rhea 25152, 25153; KEGG R00694; MetaNetX MNXR126234.
- alpha-Ketoglutarate, 2-Oxoglutarate + Phenylalanine + 0.0205236 prot_G00480 => Glutamate + Phenylpyruvate in the chloroplast. L-Phenylalanine:2-oxoglutarate aminotransferase (EC 2.6.1.1, 2.6.1.9), encoded by ATBur_0_2G21850. Rhea 25152, 25153; KEGG R00694; MetaNetX MNXR126234.
- Glutamate + Phenylpyruvate + 0.0206243 prot_G01115 => alpha-Ketoglutarate, 2-Oxoglutarate + Phenylalanine in the chloroplast. L-Phenylalanine:2-oxoglutarate aminotransferase (reversible) (EC 2.6.1.1, 2.6.1.9), encoded by ATBur_0_4G39080. Rhea 25152, 25153; KEGG R00694; MetaNetX MNXR126234.
- alpha-Ketoglutarate, 2-Oxoglutarate + Phenylalanine + 0.0206243 prot_G01115 => Glutamate + Phenylpyruvate in the chloroplast. L-Phenylalanine:2-oxoglutarate aminotransferase (EC 2.6.1.1, 2.6.1.9), encoded by ATBur_0_4G39080. Rhea 25152, 25153; KEGG R00694; MetaNetX MNXR126234.
- Glutamate + 4-Methyl-2-oxopentanoate + 0.148821 prot_G00814 => alpha-Ketoglutarate, 2-Oxoglutarate + L-Leucine in the chloroplast. L-Leucine:2-oxoglutarate aminotransferase (reversible) (EC 2.6.1.42), encoded by ATBur_0_3G45090. Rhea 18321, 18322; KEGG R01090; MetaNetX MNXR192685.
- alpha-Ketoglutarate, 2-Oxoglutarate + L-Leucine + 0.086095 prot_G00814 => Glutamate + 4-Methyl-2-oxopentanoate in the chloroplast. L-Leucine:2-oxoglutarate aminotransferase (EC 2.6.1.42), encoded by ATBur_0_3G45090. Rhea 18321, 18322; KEGG R01090; MetaNetX MNXR192685.
- Glutamate + 3-Methyl-2-oxobutanoate + 0.0598707 prot_G00814 => alpha-Ketoglutarate, 2-Oxoglutarate + L-Valine in the chloroplast. L-Valine:2-oxoglutarate aminotransferase (reversible) (EC 2.6.1.42), encoded by ATBur_0_3G45090. Rhea 24813, 24814; KEGG R01214; MetaNetX MNXR96230.
- alpha-Ketoglutarate, 2-Oxoglutarate + L-Valine + 0.0846951 prot_G00814 => Glutamate + 3-Methyl-2-oxobutanoate in the chloroplast. L-Valine:2-oxoglutarate aminotransferase (EC 2.6.1.42), encoded by ATBur_0_3G45090. Rhea 24813, 24814; KEGG R01214; MetaNetX MNXR96230.
- Glutamate + (S)-3-Methyl-2-oxopentanoic acid + 0.0598707 prot_G00814 => alpha-Ketoglutarate, 2-Oxoglutarate + H+, proton + L-Isoleucine in the chloroplast. L-Isoleucine:2-oxoglutarate aminotransferase (reversible) (EC 2.6.1.42), encoded by ATBur_0_3G45090. Rhea 24801, 24802; KEGG R02199; MetaNetX MNXR198610.
- alpha-Ketoglutarate, 2-Oxoglutarate + H+, proton + N-Acetylornithine + 7.27222 prot_G00067 => Glutamate + N-Acetyl-L-glutamate 5-semialdehyde in the chloroplast. N2-Acetyl-L-ornithine:2-oxoglutarate aminotransferase (EC 2.6.1.11), encoded by ATBur_0_1G72450. Rhea 18049, 18050; KEGG R02283; MetaNetX MNXR95388.
- Glutamate + N-Acetyl-L-glutamate 5-semialdehyde + 7.27222 prot_G00067 => alpha-Ketoglutarate, 2-Oxoglutarate + H+, proton + N-Acetylornithine in the chloroplast. N2-Acetyl-L-ornithine:2-oxoglutarate aminotransferase (reversible) (EC 2.6.1.11), encoded by ATBur_0_1G72450. Rhea 18049, 18050; KEGG R02283; MetaNetX MNXR95388.
- alpha-Ketoglutarate, 2-Oxoglutarate + CoA + NAD+ + 0.44804 prot_standard => NADH + Succinyl-CoA + CO2, carbon dioxide in the chloroplast. 2-oxoglutarate:NAD+ 2-oxidoreductase (CoA-succinylating); (EC 1.2.1.105), no gene assigned. Rhea 27786, 27787; KEGG R08549; MetaNetX MNXR190634. Evidence and GPR from Uniprot or BRENDA
- NADPH + H+, proton + Aspartyl-4-phosphate + 0.44804 prot_standard => NADP+ + Orthophosphate + Aspartate 4-semialdehyde in the chloroplast. L-Aspartate-4-semialdehyde:NADP+ oxidoreductase (phosphorylating) (reversible) (EC 1.2.1.11), no gene assigned. Rhea 24284, 24285; KEGG R02291; MetaNetX MNXR96039.
- NADP+ + Orthophosphate + Aspartate 4-semialdehyde + 0.44804 prot_standard => NADPH + H+, proton + Aspartyl-4-phosphate in the chloroplast. L-Aspartate-4-semialdehyde:NADP+ oxidoreductase (phosphorylating) (EC 1.2.1.11), no gene assigned. Rhea 24284, 24285; KEGG R02291; MetaNetX MNXR96039.
- Adenosine 5-triphosphate + H+, proton + N-Acetyl-L-glutamate + 0.0445348 prot_G00772 => Adenosine 5-diphosphate + N-Acetyl-L-glutamate 5-phosphate in the chloroplast. ATP:N-acetyl-L-glutamate 5-phosphotransferase (EC 2.7.2.8), encoded by ATBur_0_3G52600. Rhea 14629, 14630; KEGG R02649; MetaNetX MNXR95256.
- Adenosine 5-diphosphate + N-Acetyl-L-glutamate 5-phosphate + 0.0445348 prot_G00772 => Adenosine 5-triphosphate + H+, proton + N-Acetyl-L-glutamate in the chloroplast. ATP:N-acetyl-L-glutamate 5-phosphotransferase (reversible) (EC 2.7.2.8), encoded by ATBur_0_3G52600. Rhea 14629, 14630; KEGG R02649; MetaNetX MNXR95256.
- Adenosine 5-triphosphate + Aspartate + 69.2518 prot_G00220 => Adenosine 5-diphosphate + Aspartyl-4-phosphate in the chloroplast. ATP:L-aspartate 4-phosphotransferase (EC 2.7.2.4), encoded by ATBur_0_1G37760. Rhea 23776, 23777; KEGG R00480; MetaNetX MNXR96085.
- Adenosine 5-triphosphate + Aspartate + 42.631 prot_G00770 => Adenosine 5-diphosphate + Aspartyl-4-phosphate in the chloroplast. ATP:L-aspartate 4-phosphotransferase (EC 2.7.2.4), encoded by ATBur_0_3G11090. Rhea 23776, 23777; KEGG R00480; MetaNetX MNXR96085.
- Adenosine 5-triphosphate + Aspartate + 69.8065 prot_G01086 => Adenosine 5-diphosphate + Aspartyl-4-phosphate in the chloroplast. ATP:L-aspartate 4-phosphotransferase (EC 2.7.2.4), encoded by ATBur_0_4G27040. Rhea 23776, 23777; KEGG R00480; MetaNetX MNXR96085.
- Adenosine 5-triphosphate + Aspartate + 43.3834 prot_G01472 => Adenosine 5-diphosphate + Aspartyl-4-phosphate in the chloroplast. ATP:L-aspartate 4-phosphotransferase (EC 2.7.2.4), encoded by ATBur_0_5G21210. Rhea 23776, 23777; KEGG R00480; MetaNetX MNXR96085.
- NADP+ + Orthophosphate + H+, proton + N-Acetyl-L-glutamate 5-semialdehyde + 6.93603 prot_G00518 => NADPH + N-Acetyl-L-glutamate 5-phosphate in the chloroplast. N-acetyl-L-glutamate-5-semialdehyde:NADP+ 5-oxidoreductase (phosphrylating) (EC 1.2.1.38), encoded by ATBur_0_2G19660. Rhea 21588, 21589; KEGG R03443; MetaNetX MNXR95530.
- NADPH + N-Acetyl-L-glutamate 5-phosphate + 6.93603 prot_G00518 => NADP+ + Orthophosphate + H+, proton + N-Acetyl-L-glutamate 5-semialdehyde in the chloroplast. N-acetyl-L-glutamate-5-semialdehyde:NADP+ 5-oxidoreductase (phosphrylating) (reversible) (EC 1.2.1.38), encoded by ATBur_0_2G19660. Rhea 21588, 21589; KEGG R03443; MetaNetX MNXR95530.
- 2 H+, proton + alpha-Isopropylmalate + 7.76034e-05 prot_G00616 + 0.000159793 prot_G01137 => H2O, water + 2-Isopropylmaleate in the chloroplast. 2-Isopropylmalate hydro-lyase (EC 4.2.1.33), encoded by ATBur_0_2G41830 and ATBur_0_4G20520. Rhea 16293, 16294; KEGG R03968; MetaNetX MNXR195472.
- H2O, water + N-Acetylornithine + 0.44804 prot_standard => Acetate + L-Ornithine + H+, proton in the chloroplast. N2-acetyl-L-ornithine amidohydrolase (EC 3.5.1.14, 3.5.1.16), no gene assigned. Rhea 15941, 15942; KEGG R00669; MetaNetX MNXR95377. Evidence and GPR from Uniprot or BRENDA
- 2 H+, proton + (2R,3S)-3-Isopropylmalate + 7.76034e-05 prot_G00616 + 0.000159793 prot_G01137 => H2O, water + 2-Isopropylmaleate in the chloroplast. 3-Isopropylmalate hydro-lyase (EC 4.2.1.33), encoded by ATBur_0_2G41830 and ATBur_0_4G20520. Rhea 10676, 10677; KEGG R04001; MetaNetX MNXR195474.
- H2O, water + [FA0705] CoA 2:0 [Acetyl coenzyme A] + 3-Methyl-2-oxobutanoate + 0.0353488 prot_G00133 => H+, proton + alpha-Isopropylmalate + CoA in the chloroplast. acetyl-CoA:3-methyl-2-oxobutanoate C-acetyltransferase (thioester-hydrolysing, carboxymethyl-forming); (EC 2.3.3.13), encoded by ATBur_0_1G27030. Rhea 21524, 21525; KEGG R01213; MetaNetX MNXR188277.
- H+, proton + (2R,3S)-3-Isopropylmalate + NAD+ + 1.10641 prot_G00233 => NADH + (2S)-2-Isopropyl-3-oxosuccinate in the chloroplast. (2R,3S)-3-isopropylmalate:NAD+ oxidoreductase (EC 1.1.1.85), encoded by ATBur_0_1G72410. Rhea 10892, 10893; KEGG R04426; MetaNetX MNXR100878.
- (2S)-2-Isopropyl-3-oxosuccinate + 1.10641 prot_G00233 => H+, proton + 4-Methyl-2-oxopentanoate + CO2, carbon dioxide in the chloroplast. 2-Oxo-4-methyl-3-carboxypentanoate decarboxylation (EC 1.1.1.85), encoded by ATBur_0_1G72410. Rhea 25078, 25079; KEGG R01652; MetaNetX MNXR102180.
- NADPH + H+, proton + 3-Hydroxy-3-methyl-2-oxobutanoic acid + 3.27932 prot_G00806 => NADP+ + (R)-2,3-dihydroxy-3-methylbutanoate in the chloroplast. (R)-2,3-Dihydroxy-3-methylbutanoate:NADP+ oxidoreductase (isomerizing) (reversible) (EC 1.1.1.86), encoded by ATBur_0_3G53580. Rhea 31139, 31140; KEGG R04440; MetaNetX MNXR100904.
- NADP+ + (R)-2,3-dihydroxy-3-methylbutanoate + 3.27932 prot_G00806 => NADPH + H+, proton + 3-Hydroxy-3-methyl-2-oxobutanoic acid in the chloroplast. (R)-2,3-Dihydroxy-3-methylbutanoate:NADP+ oxidoreductase (isomerizing) (EC 1.1.1.86), encoded by ATBur_0_3G53580. Rhea 31139, 31140; KEGG R04440; MetaNetX MNXR100904.
- NADPH + H+, proton + (R)-3-Hydroxy-3-methyl-2-oxopentanoate + 3.27932 prot_G00806 => NADP+ + (R)-2,3-Dihydroxy-3-methylpentanoate in the chloroplast. (R)-2,3-Dihydroxy-3-methylpentanoate:NADP+ oxidoreductase (isomerizing) (reversible) (EC 1.1.1.86), encoded by ATBur_0_3G53580. KEGG R05068; MetaNetX MNXR188296.
- NADP+ + (R)-2,3-Dihydroxy-3-methylpentanoate + 3.27932 prot_G00806 => NADPH + H+, proton + (R)-3-Hydroxy-3-methyl-2-oxopentanoate in the chloroplast. (R)-2,3-Dihydroxy-3-methylpentanoate:NADP+ oxidoreductase (isomerizing) (EC 1.1.1.86), encoded by ATBur_0_3G53580. KEGG R05068; MetaNetX MNXR188296.
- H2O, water + Pyruvate + [FA0705] CoA 2:0 [Acetyl coenzyme A] + H+, proton + 0.44804 prot_standard => (R)-2-Methylmalate + CoA in the chloroplast. rxn05109 (EC 2.3.3.21), no gene assigned. Rhea 19045, 19046; KEGG R07399; MetaNetX MNXR149906. Evidence and GPR from Uniprot or BRENDA
- (R)-2-Methylmalate + 0.44804 prot_standard => H2O, water + 2-Methylmaleate in the chloroplast. (R)-2-methylmalate hydro-lyase (2-methylmaleate-forming) (EC 4.2.1.35), no gene assigned. Rhea 22332, 22333; KEGG R03896; MetaNetX MNXR148444. Evidence and GPR from Uniprot or BRENDA
- H2O, water + [FA0705] CoA 2:0 [Acetyl coenzyme A] + 3-Methyl-2-oxobutanoate + 0.034979 prot_G00333 => H+, proton + alpha-Isopropylmalate + CoA in the chloroplast. acetyl-CoA:3-methyl-2-oxobutanoate C-acetyltransferase (thioester-hydrolysing, carboxymethyl-forming); (EC 2.3.3.13), encoded by ATBur_0_1G66160. Rhea 21524, 21525; KEGG R01213; MetaNetX MNXR188277.
- Pyruvate + 2 H+, proton + 2-Oxobutanoate + 1.04377 prot_G00804 => (S)-2-Aceto-2-hydroxybutanoate + CO2, carbon dioxide in the chloroplast. pyruvate:2-oxobutanoate acetaldehydetransferase (decarboxylating) (EC 2.2.1.6), encoded by ATBur_0_3G43990. Rhea 27654, 27655; KEGG R08648; MetaNetX MNXR151587.
- (S)-2-Aceto-2-hydroxybutanoate + 3.27932 prot_G00806 => (R)-3-Hydroxy-3-methyl-2-oxopentanoate in the chloroplast. (S)-2-Aceto-2-hydroxybutanoate:NADP+ oxidoreductase (isomerizing) (EC 1.1.1.86), encoded by ATBur_0_3G53580. Rhea 25404, 25405; KEGG R05069; MetaNetX MNXR191966.
- (R)-3-Hydroxy-3-methyl-2-oxopentanoate + 3.27932 prot_G00806 => (S)-2-Aceto-2-hydroxybutanoate in the chloroplast. (S)-2-Aceto-2-hydroxybutanoate:NADP+ oxidoreductase (isomerizing) (reversible) (EC 1.1.1.86), encoded by ATBur_0_3G53580. Rhea 25404, 25405; KEGG R05069; MetaNetX MNXR191966.
- alpha-Isopropylmalate + 7.76034e-05 prot_G00616 + 0.000159793 prot_G01137 => (2R,3S)-3-Isopropylmalate in the chloroplast. (2R,3S)-3-isopropylmalate hydro-lyase (2-isopropylmaleate-forming) (reversible) (EC 4.2.1.33), encoded by ATBur_0_2G41830 and ATBur_0_4G20520. Rhea 32287, 32288; KEGG R10170; MetaNetX MNXR113536.
- (2R,3S)-3-Isopropylmalate + NAD+ + 1.10641 prot_G00233 => NADH + 4-Methyl-2-oxopentanoate + CO2, carbon dioxide in the chloroplast. (2R,3S)-3-isopropylmalate:NAD+ oxidoreductase (EC 1.1.1.85), encoded by ATBur_0_1G72410. Rhea 32271, 32272; KEGG R10052; MetaNetX MNXR113436.
- (2R,3S)-3-Isopropylmalate + 7.76034e-05 prot_G00616 + 0.000159793 prot_G01137 => alpha-Isopropylmalate in the chloroplast. (2R,3S)-3-isopropylmalate hydro-lyase (2-isopropylmaleate-forming) (EC 4.2.1.33), encoded by ATBur_0_2G41830 and ATBur_0_4G20520. Rhea 32287, 32288; KEGG R10170; MetaNetX MNXR113536.
- H2O, water + [FA0705] CoA 2:0 [Acetyl coenzyme A] + 3-Methyl-2-oxobutanoate + 0.0284173 prot_G01257 => H+, proton + alpha-Isopropylmalate + CoA in the chloroplast. acetyl-CoA:3-methyl-2-oxobutanoate C-acetyltransferase (thioester-hydrolysing, carboxymethyl-forming); (EC 2.3.3.13), encoded by ATBur_0_5G29790. Rhea 21524, 21525; KEGG R01213; MetaNetX MNXR188277.
- H2O, water + [FA0705] CoA 2:0 [Acetyl coenzyme A] + 3-Methyl-2-oxobutanoate + 0.0284401 prot_G01409 => H+, proton + alpha-Isopropylmalate + CoA in the chloroplast. acetyl-CoA:3-methyl-2-oxobutanoate C-acetyltransferase (thioester-hydrolysing, carboxymethyl-forming); (EC 2.3.3.13), encoded by ATBur_0_5G29800. Rhea 21524, 21525; KEGG R01213; MetaNetX MNXR188277.
- H2O, water + cis-Aconitate + 4.82206 prot_G00610 => Citrate in the chloroplast. citrate hydro-lyase (cis-aconitate-forming) (reversible) (EC 4.2.1.3), encoded by ATBur_0_2G13570. Rhea 10228, 10229; KEGG R01325; MetaNetX MNXR154367.
- Citrate + 4.73108 prot_G00610 => Isocitrate in the chloroplast. citrate hydroxymutase (EC 4.2.1.3), encoded by ATBur_0_2G13570. KEGG R01324; MetaNetX MNXR191571.
- Isocitrate + 2.27952 prot_G00610 => Citrate in the chloroplast. citrate hydroxymutase (reversible) (EC 4.2.1.3), encoded by ATBur_0_2G13570. KEGG R01324; MetaNetX MNXR191571.
- Citrate + 4.73108 prot_G00610 => H2O, water + cis-Aconitate in the chloroplast. citrate hydro-lyase (cis-aconitate-forming) (EC 4.2.1.3), encoded by ATBur_0_2G13570. Rhea 10228, 10229; KEGG R01325; MetaNetX MNXR154367.
- H2O, water + cis-Aconitate + 4.82206 prot_G00610 => Isocitrate in the chloroplast. isocitrate hydro-lyase (cis-aconitate-forming) (reversible) (EC 4.2.1.3), encoded by ATBur_0_2G13570. KEGG R01900; MetaNetX MNXR191427.
- Isocitrate + 22.7952 prot_G00610 => H2O, water + cis-Aconitate in the chloroplast. isocitrate hydro-lyase (cis-aconitate-forming) (EC 4.2.1.3), encoded by ATBur_0_2G13570. KEGG R01900; MetaNetX MNXR191427.
- H2O, water + 2-Methylmaleate + 0.44804 prot_standard => D-erythro-3-Methylmalate in the chloroplast. 2-methylmaleate hydratase; (EC 4.2.1.35), no gene assigned. Rhea 42424, 42425; KEGG R03898; MetaNetX MNXR153206. Evidence and GPR from Uniprot or BRENDA
- H2O, water + 2-Isopropylmaleate + 7.76034e-05 prot_G00616 + 0.000159793 prot_G01137 => 2 H+, proton + alpha-Isopropylmalate in the chloroplast. 2-Isopropylmalate hydro-lyase (reversible) (EC 4.2.1.33), encoded by ATBur_0_2G41830 and ATBur_0_4G20520. Rhea 16293, 16294; KEGG R03968; MetaNetX MNXR195472.
- H2O, water + 2-Isopropylmaleate + 7.76034e-05 prot_G00616 + 0.000159793 prot_G01137 => 2 H+, proton + (2R,3S)-3-Isopropylmalate in the chloroplast. 3-Isopropylmalate hydro-lyase (reversible) (EC 4.2.1.33), encoded by ATBur_0_2G41830 and ATBur_0_4G20520. Rhea 10676, 10677; KEGG R04001; MetaNetX MNXR195474.
- H2O, water + 3-Methyl-2-oxobutanoate + 0.599089 prot_G00953 => (R)-2,3-dihydroxy-3-methylbutanoate in the chloroplast. (R)-2,3-Dihydroxy-3-methylbutanoate hydro-lyase (reversible) (EC 4.2.1.9), encoded by ATBur_0_3G33150. Rhea 20936, 20937; KEGG R04441; MetaNetX MNXR97358.
- (R)-2,3-dihydroxy-3-methylbutanoate + 0.599089 prot_G00953 => H2O, water + 3-Methyl-2-oxobutanoate in the chloroplast. (R)-2,3-Dihydroxy-3-methylbutanoate hydro-lyase (EC 4.2.1.9), encoded by ATBur_0_3G33150. Rhea 20936, 20937; KEGG R04441; MetaNetX MNXR97358.
- (R)-2,3-Dihydroxy-3-methylpentanoate + 0.599089 prot_G00953 => H2O, water + (S)-3-Methyl-2-oxopentanoic acid in the chloroplast. (R)-2,3-Dihydroxy-3-methylpentanoate hydro-lyase (EC 4.2.1.9), encoded by ATBur_0_3G33150. Rhea 27694, 27695; KEGG R05070; MetaNetX MNXR198617.

Genes: At2g22910, At2g37500, At4g37670, ATBur_0_2G21850, ATBur_0_4G39080, ATBur_0_1G37760, ATBur_0_3G11090, ATBur_0_4G27040, ATBur_0_5G21210, At1g31180, At1g80560, At5g14200, ATBur_0_3G45090, ATBur_0_1G27030, ATBur_0_1G66160, ATBur_0_5G29790, ATBur_0_5G29800, ATBur_0_2G13570, ATBur_0_1G72410, ATBur_0_1G72450, ATBur_0_3G52600, ATBur_0_2G19660, ATBur_0_2G41830, ATBur_0_4G20520, ATBur_0_3G53580, ATBur_0_3G33150, ATBur_0_3G43990